One subsystem of C_beijerinckii_13821 (DriesClose/Validation-PaRMMoSaHN), a genome-scale metabolic model of an organism or community that the file does not name: 5 reactions and 7 genes.

- H2O + 2 ATP + L-Glutamine + H2CO3 => Phosphate + 2 H+ + 2 ADP + L-Glutamate + Carbamoylphosphate in the cytosol. hydrogen-carbonate:L-glutamine amido-ligase (ADP-forming, carbamate-phosphorylating) (EC 6.3.5.5, 2.7.2.9), encoded by EGBHEG_23000 and EGBHEG_23005.
- 2-Oxoglutarate + N2-Succinyl-L-ornithine <=> L-Glutamate + N-Succinyl-L-glutamate 5-semialdehyde in the cytosol. N2-succinyl-L-ornithine:2-oxoglutarate 5-aminotransferase (EC 2.6.1.81), encoded by EGBHEG_00955 or EGBHEG_08760 or EGBHEG_09505.
- ATP + L-Aspartate + Citrulline => PPi + 2 H+ + AMP + L-Argininosuccinate in the cytosol. L-Citrulline:L-aspartate ligase (AMP-forming) (EC 6.3.4.5), encoded by EGBHEG_08785.
- L-Argininosuccinate <=> Fumarate + L-Arginine in the cytosol. 2-(Nomega-L-arginino)succinate arginine-lyase (fumarate-forming) (EC 4.3.2.1), encoded by EGBHEG_08780.
- NH3 + 2 ATP + H2CO3 => Phosphate + 2 H+ + 2 ADP + Carbamoylphosphate in the cytosol. rxn07456 (EC 6.3.5.5, 2.7.2.9), encoded by EGBHEG_23000 and EGBHEG_23005.

Genes: EGBHEG_23000, EGBHEG_23005, EGBHEG_08780, EGBHEG_08785, EGBHEG_00955, EGBHEG_08760, EGBHEG_09505

Subsystem: ARGSYN-SUCC-PWY